Cardiolipin Biosynthesis CL(14:0/i-15:0/i-15:0/a-25:0) (SMP0203471)

Organism: Homo sapiens
Category: Metabolic

Summary
Cardiolipin (CL) is an important component of the inner mitochondrial membrane where it constitutes about 20% of the total lipid composition. It is essential for the optimal function of numerous enzymes that are involved in mitochondrial energy metabolism (Wikipedia). Cardiolipin biosynthesis occurs mainly in the mitochondria, but there also exists an alternative synthesis route for CDP-diacylglycerol that takes place in the endoplasmic reticulum. This second route may supplement this pathway. All membrane-localized enzymes are coloured dark green in the image. First, dihydroxyacetone phosphate (or glycerone phosphate) from glycolysis is used by the cytosolic enzyme glycerol-3-phosphate dehydrogenase [NAD(+)] to synthesize sn-glycerol 3-phosphate. Second, the mitochondrial outer membrane enzyme glycerol-3-phosphate acyltransferase esterifies an acyl-group to the sn-1 position of sn-glycerol 3-phosphate to form 1-acyl-sn-glycerol 3-phosphate (lysophosphatidic acid or LPA). Third, the enzyme 1-acyl-sn-glycerol-3-phosphate acyltransferase converts LPA into phosphatidic acid (PA or 1,2-diacyl-sn-glycerol 3-phosphate) by esterifying an acyl-group to the sn-2 position of the glycerol backbone. PA is then transferred to the inner mitochondrial membrane to continue cardiolipin synthesis. Fourth, magnesium-dependent phosphatidate cytidylyltransferase catalyzes the conversion of PA into CDP-diacylglycerol. Fifth, CDP-diacylglycerol--glycerol-3-phosphate 3-phosphatidyltransferase synthesizes phosphatidylglycerophosphate (PGP). Sixth, phosphatidylglycerophosphatase and protein-tyrosine phosphatase dephosphorylates PGP to form phosphatidylglycerol (PG). Last, cardiolipin synthase catalyzes the synthesis of cardiolipin by transferring a phosphatidyl group from a second CDP-diacylglycerol to PG. It requires a divalent metal cation cofactor.

Reactions among these elements
1. Dihydroxyacetone phosphate + NADH => Glycerol 3-phosphate + NAD; enzyme: Glycerol-3-phosphate dehydrogenase [NAD(+)], cytoplasmic (GPD1)
2. Tetradecanoyl-CoA  + Glycerol 3-phosphate => Coenzyme A + LysoPA(14:0/0:0); enzyme: Glycerol-3-phosphate acyltransferase (GPAM), glycerol-3-phosphate acyltransferase

Proteins
Glycerol-3-phosphate dehydrogenase [NAD(+)], cytoplasmic (GPD1, P21695); 1-Acyl-sn-glycerol-3-phosphate acyltransferase epsilon (AGPAT5, Q9NUQ2); Phosphatidate cytidylyltransferase 2 (CDS2, O95674); CDP-diacylglycerol--glycerol-3-phosphate 3-phosphatidyltransferase, mitochondrial (PGS1, Q32NB8); Phosphatidylglycerophosphatase and protein-tyrosine phosphatase 1 (PTPMT1, Q8WUK0); Cardiolipin synthase (CRLS1, Q9UJA2); Glycerol-3-phosphate acyltransferase

Genes in the diagram
GPAM

Metabolites
CDP-DG(i-15:0/a-25:0); Coenzyme A; Cytidine monophosphate; Cytidine triphosphate; Dihydroxyacetone phosphate; Glycerol 3-phosphate; Hydrogen Ion; Isopentadecanoyl-CoA; LysoPA(14:0/0:0); NAD; NADH; PA(14:0/i-15:0); PG(16:0/16:0); Phosphate; Pyrophosphate; Tetradecanoyl-CoA ; Water

References
PMID 16678169, PMID 21173190, PMID 22409430, PMID 16460752, PMID 24549054, PMID 7772607, PMID 14702039, PMID 17974005